Path2Models BMID000000141015: Histidine metabolism
Organism: Shewanella sp. (strain MR-4)
20 reactions and 28 genes.
The model assigns no subsystems; reactions are grouped by the KEGG pathway of their KEGG reaction, so a group may be only a fragment of its pathway. Arrows are two-way because the pipeline did not curate directions.

1. 4-imidazolone-5-propanoate:oxygen oxidoreductase, EC 1.14.13.-, 1.17.3.2
   H2O + dioxygen + 4-Imidazolone-5-propanoate <-> hydrogen peroxide + hydantoin-5-propionate  (intracellular)
   Genes: Shewmr4_3332
   KEGG R00069

2. 4-imidazolone-5-propanoate amidohydrolase, EC 3.5.2.7
   H(+) + H2O + 4-Imidazolone-5-propanoate <-> H(+) + N-formimidoyl-L-glutamate(1-)  (intracellular)
   Genes: Shewmr4_0097 or MetaCyc_GI2N_101_MONOMER
   KEGG R02288

3. N-Formimino-L-glutamate formiminohydrolase, EC 3.5.3.8
   H2O + N-formimidoyl-L-glutamate(1-) <-> formamide + L-glutamate  (intracellular)
   Genes: MetaCyc_GI2N_3677_MONOMER
   KEGG R02285

4. 5-Amino-2-oxopentanoate:2-oxoglutarate aminotransferase, EC 2.6.1.9
   3-(imidazol-4-yl)-2-oxopropyl phosphate(2-) + L-glutamate <-> L-histidinol phosphate(1-) + 2-oxoglutarate  (intracellular)
   Genes: Shewmr4_1798 or MetaCyc_GI2N_1883_MONOMER
   KEGG R03243

5. R00270
   H(+) + H2O + 4-oxoglutaramate <-> H(+) + NH4(+) + 2-oxoglutarate  (intracellular)
   KEGG R00270

6. L-histidine ammonia-lyase (urocanate-forming), EC 4.3.1.3
   NH4(+) + trans-urocanate <-> L-histidine zwitterion  (intracellular)
   Genes: Shewmr4_0100 or Shewmr4_0344 or MetaCyc_GI2N_104_MONOMER or MetaCyc_GI2N_363_MONOMER
   KEGG R01168

7. L-histidinal:NAD+ oxidoreductase, EC 1.1.1.23
   H2O + L-histidinal + NAD(+) <-> 2 H(+) + NADH(2-) + L-histidine zwitterion  (intracellular)
   Genes: Shewmr4_1799 or MetaCyc_GI2N_1884_MONOMER
   KEGG R01163

8. Imidazole acetaldehyde:NAD+ oxidoreductase, EC 1.2.1.3
   2 H(+) + NADH(2-) + imidazole-4-acetate <-> imidazole-4-acetaldehyde + H2O + NAD(+)  (intracellular)
   Genes: Shewmr4_0249 or MetaCyc_GI2N_268_MONOMER
   KEGG R04065

9. L-Histidinol:NAD+ oxidoreductase, EC 1.1.1.23
   H(+) + NADH(2-) + L-histidinal <-> L-histidinol(1+) + NAD(+)  (intracellular)
   Genes: Shewmr4_1799 or MetaCyc_GI2N_1884_MONOMER
   KEGG R03012

10. L-Histidinol-phosphate phosphohydrolase, EC 3.1.3.15
   L-histidinol(1+) + phosphate <-> L-histidinol phosphate(1-) + H2O  (intracellular)
   Genes: Shewmr4_1797 or MetaCyc_GI2N_1882_MONOMER
   KEGG R03013

11. N-Formimino-L-glutamate iminohydrolase, EC 3.5.3.13
   H2O + N-formimidoyl-L-glutamate(1-) <-> N-formyl-L-glutamate(2-) + NH4(+)  (intracellular)
   KEGG R02286

12. N-Formyl-L-glutamate amidohydrolase, EC 3.5.1.68
   formate + L-glutamate <-> N-formyl-L-glutamate(2-) + H2O  (intracellular)
   KEGG R00525

13. R04558, EC 2.4.2.-, 4.1.3.-
   H(+) + D-erythro-1-(imidazol-4-yl)glycerol 3-phosphate(2-) + 5-amino-1-(5-phospho-D-ribosyl)imidazole-4-carboxamide(2-) + L-glutamate <-> 5-[(5-phospho-1-deoxy-D-ribulos-1-ylimino)methylamino]-1-(5-phospho-D-ribosyl)imidazole-4-carboxamide + L-glutamine zwitterion  (intracellular)
   Genes: Shewmr4_1794 or Shewmr4_1796 or MetaCyc_GI2N_1879_MONOMER or MetaCyc_GI2N_1881_MONOMER
   KEGG R04558

14. N-(5'-Phospho-D-ribosylformimino)-5-amino-1- (5''-phospho-D-ribosyl)-4-imidazolecarboxamide ketol-isomerase, EC 5.3.1.16
   1-(5-phospho-D-ribosyl)-5-[(5-phospho-D-ribosylamino)methylideneamino]imidazole-4-carboxamide(4-) <-> 5-[(5-phospho-1-deoxy-D-ribulos-1-ylimino)methylamino]-1-(5-phospho-D-ribosyl)imidazole-4-carboxamide  (intracellular)
   Genes: Shewmr4_1795 or MetaCyc_GI2N_1880_MONOMER
   KEGG R04640

15. 4,5-Dihydro-4-oxo-5-imidazolepropanoate hydro-lyase, EC 4.2.1.49
   H(+) + 4-Imidazolone-5-propanoate <-> H(+) + H2O + trans-urocanate  (intracellular)
   Genes: Shewmr4_0099 or MetaCyc_GI2N_103_MONOMER
   KEGG R02914

16. 1-(5-phospho-D-ribosyl)-ATP:diphosphate phospho-alpha-D-ribosyl-transferase, EC 2.4.2.17
   ATP + 5-phosphoribosyl diphosphate <-> diphosphate(3-) + 1-(5-phospho-D-ribosyl)-ATP  (intracellular)
   Genes: Shewmr4_1800 or MetaCyc_GI2N_1885_MONOMER
   KEGG R01071

17. Phosphoribosyl-ATP pyrophosphohydrolase, EC 3.6.1.31
   H(+) + diphosphate(3-) + 1-(5-phosphoribosyl)-5'-AMP <-> 1-(5-phospho-D-ribosyl)-ATP + H2O  (intracellular)
   Genes: Shewmr4_1793 or MetaCyc_GI2N_1878_MONOMER
   KEGG R04035

18. D-erythro-1-(Imidazol-4-yl)glycerol 3-phosphate hydro-lyase, EC 4.2.1.19
   3-(imidazol-4-yl)-2-oxopropyl phosphate(2-) + H2O <-> D-erythro-1-(imidazol-4-yl)glycerol 3-phosphate(2-)  (intracellular)
   Genes: Shewmr4_1797 or MetaCyc_GI2N_1882_MONOMER
   KEGG R03457

19. 1-(5-phospho-D-ribosyl)-AMP 1,6-hydrolase, EC 3.5.4.19
   1-(5-phospho-D-ribosyl)-5-[(5-phospho-D-ribosylamino)methylideneamino]imidazole-4-carboxamide(4-) <-> 1-(5-phosphoribosyl)-5'-AMP + H2O  (intracellular)
   Genes: Shewmr4_1793 or MetaCyc_GI2N_1878_MONOMER
   KEGG R04037

20. R04282
   H(+) + H2O + 4-Imidazolone-5-propanoate <-> H(+) + formyl-isoglutamine  (intracellular)
   KEGG R04282

Genes: Shewmr4_3332, Shewmr4_0097, MetaCyc_GI2N_101_MONOMER, Shewmr4_0099, MetaCyc_GI2N_103_MONOMER, Shewmr4_0100, Shewmr4_0344, MetaCyc_GI2N_104_MONOMER, MetaCyc_GI2N_363_MONOMER, Shewmr4_0249, MetaCyc_GI2N_268_MONOMER, Shewmr4_1800, MetaCyc_GI2N_1885_MONOMER, Shewmr4_1799, MetaCyc_GI2N_1884_MONOMER, Shewmr4_1797, MetaCyc_GI2N_1882_MONOMER, Shewmr4_1798, MetaCyc_GI2N_1883_MONOMER, Shewmr4_1795, MetaCyc_GI2N_1880_MONOMER, Shewmr4_1793, MetaCyc_GI2N_1878_MONOMER, Shewmr4_1794, Shewmr4_1796, MetaCyc_GI2N_1879_MONOMER, MetaCyc_GI2N_1881_MONOMER, MetaCyc_GI2N_3677_MONOMER